Pathway: Biosynthesis of amino acids - Helicobacter pylori v225d
KEGG pathway hpv01230
Organism: Helicobacter pylori v225d (Prokaryotes > Bacteria > Campylobacterota > Helicobacter)
The steps and any description are KEGG's general ones. This genome's genes are matched to them by orthology.
Only part of this genome's gene assignments is listed here.
Class: Pathway map

This map presents a modular architecture of the biosynthesis pathways of twenty amino acids, which may be viewed as consisting of the core part and its extensions. The core part is the KEGG module for conversion of three-carbon compounds from glyceraldehyde-3P to pyruvate, together with the pathways around serine and glycine. This KEGG module is the most conserved one in the KEGG MODULE database and is found in almost all the completely sequenced genomes. The extensions are the pathways containing the reaction modules RM001, RM033, RM032, and RM002 for biosynthesis of branched-chain amino acids (left) and basic amino acids (bottom), and the pathways for biosynthesis of histidine and aromatic amino acids (top right). It is interesting to note that the so-called essential amino acids that cannot be synthesized in human and other organisms generally appear in these extensions. Furthermore, the bottom extension of basic amino acids appears to be most divergent containing multiple pathways for lysine biosynthesis and multiple gene sets for arginine biosynthesis.

Shikimate pathway, phosphoenolpyruvate + erythrose-4P => chorismate (module M00022, complete in this genome)
1. Phosphoenolpyruvate + D-Erythrose 4-phosphate => 2-Dehydro-3-deoxy-D-arabino-heptonate 7-phosphate. Phosphoenolpyruvate + D-Erythrose 4-phosphate + H2O <=> 2-Dehydro-3-deoxy-D-arabino-heptonate 7-phosphate + Orthophosphate (R01826, EC 2.5.1.54). Catalysed by 3-deoxy-7-phosphoheptulonate synthase: HPV225_0147.
2. 2-Dehydro-3-deoxy-D-arabino-heptonate 7-phosphate => 3-Dehydroquinate. 2-Dehydro-3-deoxy-D-arabino-heptonate 7-phosphate <=> 3-Dehydroquinate + Orthophosphate (R03083, EC 4.2.3.4). Catalysed by 3-dehydroquinate synthase: aroB (HPV225_0301).
3. 3-Dehydroquinate => 3-Dehydroshikimate. 3-Dehydroquinate <=> 3-Dehydroshikimate + H2O (R03084, EC 4.2.1.10). Catalysed by 3-dehydroquinate dehydratase II: aroQ (HPV225_0430).
4. 3-Dehydroshikimate => Shikimate. Shikimate + NADP+ <=> 3-Dehydroshikimate + NADPH + H+ (R02413, EC 1.1.1.25). Catalysed by shikimate dehydrogenase: aroE (HPV225_1283).
5. Shikimate => Shikimate 3-phosphate. ATP + Shikimate <=> ADP + Shikimate 3-phosphate (R02412, EC 2.7.1.71). Catalysed by shikimate kinase: HPV225_0172.
6. Shikimate 3-phosphate => 5-O-(1-Carboxyvinyl)-3-phosphoshikimate. Phosphoenolpyruvate + Shikimate 3-phosphate <=> Orthophosphate + 5-O-(1-Carboxyvinyl)-3-phosphoshikimate (R03460, EC 2.5.1.19). Catalysed by 3-phosphoshikimate 1-carboxyvinyltransferase: aroA (HPV225_1068).
7. 5-O-(1-Carboxyvinyl)-3-phosphoshikimate => Chorismate. 5-O-(1-Carboxyvinyl)-3-phosphoshikimate <=> Chorismate + Orthophosphate (R01714, EC 4.2.3.5). Catalysed by chorismate synthase: aroC (HPV225_0671).

Tryptophan biosynthesis, chorismate => tryptophan (module M00023, complete in this genome)
1. Chorismate => Anthranilate. Chorismate + Ammonia <=> Anthranilate + Pyruvate + H2O (R00985, EC 4.1.3.27). Catalysed by anthranilate synthase component I: trpE (HPV225_1316); anthranilate synthase component II: HPV225_1315. Alternatively: Chorismate + L-Glutamine <=> Anthranilate + Pyruvate + L-Glutamate (R00986, EC 4.1.3.27). Catalysed by anthranilate synthase component I: trpE; anthranilate synthase component II: HPV225_1315.
2. Anthranilate => N-(5-Phospho-D-ribosyl)anthranilate. N-(5-Phospho-D-ribosyl)anthranilate + Diphosphate <=> Anthranilate + 5-Phospho-alpha-D-ribose 1-diphosphate (R01073, EC 2.4.2.18). Catalysed by anthranilate phosphoribosyltransferase: trpD (HPV225_1314).
3. N-(5-Phospho-D-ribosyl)anthranilate <=> 1-(2-Carboxyphenylamino)-1-deoxy-D-ribulose 5-phosphate (R03509, EC 5.3.1.24). Catalysed by indole-3-glycerol phosphate synthase / phosphoribosylanthranilate isomerase: HPV225_1313.
4. 1-(2-Carboxyphenylamino)-1-deoxy-D-ribulose 5-phosphate => Indoleglycerol phosphate. 1-(2-Carboxyphenylamino)-1-deoxy-D-ribulose 5-phosphate <=> Indoleglycerol phosphate + CO2 + H2O (R03508, EC 4.1.1.48). Catalysed by indole-3-glycerol phosphate synthase: HPV225_0294; indole-3-glycerol phosphate synthase / phosphoribosylanthranilate isomerase: HPV225_1313.
5. Indoleglycerol phosphate => L-Tryptophan. L-Serine + Indoleglycerol phosphate <=> L-Tryptophan + D-Glyceraldehyde 3-phosphate + H2O (R02722, EC 4.2.1.20). Catalysed by tryptophan synthase alpha chain: trpA (HPV225_1311); tryptophan synthase beta chain: trpB (HPV225_1312).

Threonine biosynthesis, aspartate => homoserine => threonine (module M00018, complete in this genome)
1. L-Aspartate => 4-Phospho-L-aspartate. ATP + L-Aspartate <=> ADP + 4-Phospho-L-aspartate (R00480, EC 2.7.2.4). Catalysed by aspartate kinase: HPV225_1262.
2. 4-Phospho-L-aspartate => L-Aspartate 4-semialdehyde. L-Aspartate 4-semialdehyde + Orthophosphate + NADP+ <=> 4-Phospho-L-aspartate + NADPH + H+ (R02291, EC 1.2.1.11). Catalysed by aspartate-semialdehyde dehydrogenase: asd (HPV225_1217).
3. L-Aspartate 4-semialdehyde => L-Homoserine. L-Homoserine + NAD+ <=> L-Aspartate 4-semialdehyde + NADH + H+ (R01773, EC 1.1.1.3). Catalysed by homoserine dehydrogenase: HPV225_0841. Alternatively: L-Homoserine + NADP+ <=> L-Aspartate 4-semialdehyde + NADPH + H+ (R01775, EC 1.1.1.3). Catalysed by homoserine dehydrogenase: HPV225_0841.
4. L-Homoserine => O-Phospho-L-homoserine. ATP + L-Homoserine <=> ADP + O-Phospho-L-homoserine (R01771, EC 2.7.1.39). Catalysed by homoserine kinase: thrB (HPV225_0418).
5. O-Phospho-L-homoserine => L-Threonine. O-Phospho-L-homoserine + H2O <=> L-Threonine + Orthophosphate (R01466, EC 4.2.3.1). Catalysed by threonine synthase: thrC (HPV225_0107).

Pentose phosphate pathway, non-oxidative phase, fructose-6P => ribose-5P (module M00007, complete in this genome)
1. D-Fructose 6-phosphate + D-Glyceraldehyde 3-phosphate <=> D-Erythrose 4-phosphate + D-Xylulose 5-phosphate (R01067, EC 2.2.1.1). Catalysed by transketolase: tkt (HPV225_0379).
2. D-Erythrose 4-phosphate + D-Fructose 6-phosphate <=> Sedoheptulose 7-phosphate + D-Glyceraldehyde 3-phosphate. Sedoheptulose 7-phosphate + D-Glyceraldehyde 3-phosphate <=> D-Erythrose 4-phosphate + D-Fructose 6-phosphate (R08575, EC 2.2.1.2). Catalysed by transaldolase: tal (HPV225_1520).
3. Sedoheptulose 7-phosphate + D-Glyceraldehyde 3-phosphate <=> D-Ribose 5-phosphate + D-Xylulose 5-phosphate (R01641, EC 2.2.1.1). Catalysed by transketolase: tkt.
4. D-Xylulose 5-phosphate <=> D-Ribulose 5-phosphate. D-Ribulose 5-phosphate <=> D-Xylulose 5-phosphate (R01529, EC 5.1.3.1). Catalysed by ribulose-phosphate 3-epimerase: rpe (HPV225_1473).
5. D-Ribulose 5-phosphate <=> D-Ribose 5-phosphate. D-Ribose 5-phosphate <=> D-Ribulose 5-phosphate (R01056, EC 5.3.1.6). Catalysed by ribose 5-phosphate isomerase B: rpiB (HPV225_0580).

Citrate cycle, first carbon oxidation, oxaloacetate => 2-oxoglutarate (module M00010, complete in this genome)
1. Oxaloacetate + Acetyl-CoA => Citrate. Citrate + CoA <=> Acetyl-CoA + H2O + Oxaloacetate (R00351, EC 2.3.3.1). Catalysed by citrate synthase: gltA (HPV225_0034).
2. Citrate => Isocitrate. Citrate <=> cis-Aconitate + H2O (R01325, EC 4.2.1.3). Catalysed by aconitate hydratase 2 / 2-methylisocitrate dehydratase: acnB (HPV225_0790). Then: Isocitrate <=> cis-Aconitate + H2O (R01900, EC 4.2.1.3). Catalysed by aconitate hydratase 2 / 2-methylisocitrate dehydratase: acnB. Alternatively: Citrate <=> Isocitrate (R01324, EC 4.2.1.3). Catalysed by aconitate hydratase 2 / 2-methylisocitrate dehydratase: acnB.
3. Isocitrate => 2-Oxoglutarate. Isocitrate + NADP+ <=> Oxalosuccinate + NADPH + H+ (R01899, EC 1.1.1.42). Catalysed by isocitrate dehydrogenase: icd (HPV225_0035). Then: Oxalosuccinate <=> 2-Oxoglutarate + CO2 (R00268, EC 1.1.1.42). Catalysed by isocitrate dehydrogenase: icd. Alternatively: Isocitrate + NADP+ <=> 2-Oxoglutarate + CO2 + NADPH + H+ (R00267, EC 1.1.1.42). Catalysed by isocitrate dehydrogenase: icd.

Cysteine biosynthesis, serine => cysteine (module M00021, complete in this genome)
1. L-Serine => O-Acetyl-L-serine. L-Serine + Acetyl-CoA <=> O-Acetyl-L-serine + CoA (R00586, EC 2.3.1.30). Catalysed by serine O-acetyltransferase: cysE (HPV225_1244).
2. O-Acetyl-L-serine + Hydrogen sulfide => L-Cysteine. O-Acetyl-L-serine + Hydrogen sulfide <=> L-Cysteine + Acetate (R00897, EC 2.5.1.47). Catalysed by cysteine synthase: HPV225_0116.

Lysine biosynthesis, succinyl-DAP pathway, aspartate => lysine (module M00016, partly present)
1. L-Aspartate => 4-Phospho-L-aspartate. Reaction R00480 (HPV225_1262), as in step 1 of module M00018.
2. 4-Phospho-L-aspartate => L-Aspartate 4-semialdehyde. Reaction R02291 (asd), as in step 2 of module M00018.
3. L-Aspartate 4-semialdehyde => (2S,4S)-4-Hydroxy-2,3,4,5-tetrahydrodipicolinate. L-Aspartate 4-semialdehyde + Pyruvate <=> (2S,4S)-4-Hydroxy-2,3,4,5-tetrahydrodipicolinate + H2O (R10147, EC 4.3.3.7). Catalysed by 4-hydroxy-tetrahydrodipicolinate synthase: dapA (HPV225_0455).
4. (2S,4S)-4-Hydroxy-2,3,4,5-tetrahydrodipicolinate => 2,3,4,5-Tetrahydrodipicolinate. 2,3,4,5-Tetrahydrodipicolinate + NAD+ + H2O <=> (2S,4S)-4-Hydroxy-2,3,4,5-tetrahydrodipicolinate + NADH + H+ (R04198, EC 1.17.1.8). Catalysed by 4-hydroxy-tetrahydrodipicolinate reductase: dapB (HPV225_0505). Alternatively: 2,3,4,5-Tetrahydrodipicolinate + NADP+ + H2O <=> (2S,4S)-4-Hydroxy-2,3,4,5-tetrahydrodipicolinate + NADPH + H+ (R04199, EC 1.17.1.8). Catalysed by 4-hydroxy-tetrahydrodipicolinate reductase: dapB.
5. 2,3,4,5-Tetrahydrodipicolinate => N-Succinyl-2-L-amino-6-oxoheptanedioate. Succinyl-CoA + 2,3,4,5-Tetrahydrodipicolinate + H2O <=> CoA + N-Succinyl-2-L-amino-6-oxoheptanedioate (R04365, EC 2.3.1.117). Catalysed by 2,3,4,5-tetrahydropyridine-2,6-dicarboxylate N-succinyltransferase: HPV225_0634.
6. N-Succinyl-2-L-amino-6-oxoheptanedioate => N-Succinyl-LL-2,6-diaminoheptanedioate. Reaction R04475.
7. N-Succinyl-LL-2,6-diaminoheptanedioate => LL-2,6-Diaminoheptanedioate. N-Succinyl-LL-2,6-diaminoheptanedioate + H2O <=> Succinate + LL-2,6-Diaminoheptanedioate (R02734, EC 3.5.1.18). Catalysed by succinyl-diaminopimelate desuccinylase: dapE (HPV225_0228).
8. LL-2,6-Diaminoheptanedioate <=> meso-2,6-Diaminoheptanedioate (R02735, EC 5.1.1.7). Catalysed by diaminopimelate epimerase: dapF (HPV225_0572).
9. meso-2,6-Diaminoheptanedioate => L-Lysine. meso-2,6-Diaminoheptanedioate <=> L-Lysine + CO2 (R00451, EC 4.1.1.20). Catalysed by diaminopimelate decarboxylase: lysA (HPV225_0308).

Valine/isoleucine biosynthesis, pyruvate => valine / 2-oxobutanoate => isoleucine (module M00019, partly present)
1. Pyruvate => (S)-2-Acetolactate. Reaction R00226.
2. (S)-2-Acetolactate <=> 3-Hydroxy-3-methyl-2-oxobutanoic acid (R05071, EC 1.1.1.86). Catalysed by ketol-acid reductoisomerase: ilvC (HPV225_0350).
3. 3-Hydroxy-3-methyl-2-oxobutanoic acid => (R)-2,3-Dihydroxy-3-methylbutanoate. (R)-2,3-Dihydroxy-3-methylbutanoate + NADP+ <=> 3-Hydroxy-3-methyl-2-oxobutanoic acid + NADPH + H+ (R04440, EC 1.1.1.86). Catalysed by ketol-acid reductoisomerase: ilvC.
  Alternative to steps 2-3: (S)-2-Acetolactate => (R)-2,3-Dihydroxy-3-methylbutanoate. (R)-2,3-Dihydroxy-3-methylbutanoate + NADP+ <=> (S)-2-Acetolactate + NADPH + H+ (R04439, EC 1.1.1.86). Catalysed by ketol-acid reductoisomerase: ilvC.
4. (R)-2,3-Dihydroxy-3-methylbutanoate => 3-Methyl-2-oxobutanoic acid. Reaction R04441.
5. 3-Methyl-2-oxobutanoic acid <=> L-Valine. L-Valine + 2-Oxoglutarate <=> 3-Methyl-2-oxobutanoic acid + L-Glutamate (R01214, EC 2.6.1.42). Catalysed by branched-chain amino acid aminotransferase: ilvE (HPV225_1547).
6. New starting compound: 2-Oxobutanoate => (S)-2-Aceto-2-hydroxybutanoate. Reaction R08648.
7. (S)-2-Aceto-2-hydroxybutanoate <=> (R)-3-Hydroxy-3-methyl-2-oxopentanoate (R05069, EC 1.1.1.86). Catalysed by ketol-acid reductoisomerase: ilvC.
8. (R)-3-Hydroxy-3-methyl-2-oxopentanoate => (R)-2,3-Dihydroxy-3-methylpentanoate. (R)-2,3-Dihydroxy-3-methylpentanoate + NADP+ <=> (R)-3-Hydroxy-3-methyl-2-oxopentanoate + NADPH + H+ (R05068, EC 1.1.1.86). Catalysed by ketol-acid reductoisomerase: ilvC.
9. (R)-2,3-Dihydroxy-3-methylpentanoate => (S)-3-Methyl-2-oxopentanoic acid. Reaction R05070.
10. (S)-3-Methyl-2-oxopentanoic acid <=> L-Isoleucine. L-Isoleucine + 2-Oxoglutarate <=> (S)-3-Methyl-2-oxopentanoic acid + L-Glutamate (R02199, EC 2.6.1.42). Catalysed by branched-chain amino acid aminotransferase: ilvE.

Glycolysis, core module involving three-carbon compounds (module M00002, partly present)
1. Glycerone phosphate <=> D-Glyceraldehyde 3-phosphate. D-Glyceraldehyde 3-phosphate <=> Glycerone phosphate (R01015, EC 5.3.1.1). Catalysed by triosephosphate isomerase (TIM): HPV225_0208.
2. D-Glyceraldehyde 3-phosphate <=> 3-Phospho-D-glyceroyl phosphate. D-Glyceraldehyde 3-phosphate + Orthophosphate + NAD+ <=> 3-Phospho-D-glyceroyl phosphate + NADH + H+ (R01061, EC 1.2.1.12). Catalysed by glyceraldehyde 3-phosphate dehydrogenase (phosphorylating): gap (HPV225_0941), gap (HPV225_1384).
3. 3-Phospho-D-glyceroyl phosphate <=> 3-Phospho-D-glycerate. ATP + 3-Phospho-D-glycerate <=> ADP + 3-Phospho-D-glyceroyl phosphate (R01512, EC 2.7.2.3). Catalysed by phosphoglycerate kinase: HPV225_1383.
4. 3-Phospho-D-glycerate <=> 2-Phospho-D-glycerate. 2-Phospho-D-glycerate <=> 3-Phospho-D-glycerate (R01518, EC 5.4.2.12). Catalysed by 2,3-bisphosphoglycerate-independent phosphoglycerate mutase: gpmI (HPV225_1000).
5. 2-Phospho-D-glycerate <=> Phosphoenolpyruvate. 2-Phospho-D-glycerate <=> Phosphoenolpyruvate + H2O (R00658, EC 4.2.1.11). Catalysed by enolase 1/2/3: eno (HPV225_0169).
6. Phosphoenolpyruvate => Pyruvate. Reaction R00200.

Tyrosine biosynthesis, chorismate => HPP => tyrosine (module M00025, partly present)
1. Chorismate <=> Prephenate (R01715, EC 5.4.99.5). Catalysed by chorismate mutase: HPV225_0309.
2. Prephenate => 3-(4-Hydroxyphenyl)pyruvate. Prephenate + NAD+ <=> 3-(4-Hydroxyphenyl)pyruvate + CO2 + NADH + H+ (R01728, EC 1.3.1.12). Catalysed by prephenate dehydrogenase: HPV225_1418.
3. 3-(4-Hydroxyphenyl)pyruvate => L-Tyrosine. L-Tyrosine + 2-Oxoglutarate <=> 3-(4-Hydroxyphenyl)pyruvate + L-Glutamate (R00734, EC 2.6.1.1). Catalysed by aspartate aminotransferase: HPV225_0679.

Serine biosynthesis, glycerate-3P => serine (module M00020, partly present)
1. 3-Phospho-D-glycerate <=> 3-Phosphonooxypyruvate. 3-Phospho-D-glycerate + NAD+ <=> 3-Phosphonooxypyruvate + NADH + H+ (R01513, EC 1.1.1.95). Catalysed by D-3-phosphoglycerate dehydrogenase / 2-oxoglutarate reductase: serA (HPV225_1072).
2. 3-Phosphonooxypyruvate <=> O-Phospho-L-serine. Reaction R04173.
3. O-Phospho-L-serine => L-Serine. O-Phospho-L-serine + H2O <=> L-Serine + Orthophosphate (R00582, EC 3.1.3.3). Catalysed by phosphoserine phosphatase: serB (HPV225_0660).

Further reactions
  L-Cystathionine => L-Homocysteine. L-Cystathionine + H2O <=> L-Homocysteine + Ammonia + Pyruvate (R01286, EC 4.4.1.13). Catalysed by cysteine-S-conjugate beta-lyase: HPV225_0115.
  L-Methionine => S-Adenosyl-L-methionine. Orthophosphate + Diphosphate + S-Adenosyl-L-methionine <=> ATP + L-Methionine + H2O (R00177, EC 2.5.1.6). Catalysed by S-adenosylmethionine synthetase: metK (HPV225_0211).
  S-Ribosyl-L-homocysteine => L-Homocysteine. S-Ribosyl-L-homocysteine <=> (S)-4,5-Dihydroxypentane-2,3-dione + L-Homocysteine (R01291, EC 4.4.1.21). Catalysed by S-ribosylhomocysteine lyase: HPV225_0114.
  L-Arginine => L-Ornithine + Urea. L-Arginine + H2O <=> L-Ornithine + Urea (R00551, EC 3.5.3.1). Catalysed by arginase: rocF (HPV225_1461).
  D-Fructose 1,6-bisphosphate <=> D-Glyceraldehyde 3-phosphate. D-Fructose 1,6-bisphosphate <=> Glycerone phosphate + D-Glyceraldehyde 3-phosphate (R01068, EC 4.1.2.13). Catalysed by fructose-bisphosphate aldolase, class II: fba (HPV225_0192).
  (S)-1-Pyrroline-5-carboxylate => L-Proline. L-Proline + NADP+ <=> (S)-1-Pyrroline-5-carboxylate + NADPH + H+ (R01251, EC 1.5.1.2). Catalysed by pyrroline-5-carboxylate reductase: proC (HPV225_1180).
  Phenylpyruvate => L-Phenylalanine. L-Phenylalanine + 2-Oxoglutarate <=> Phenylpyruvate + L-Glutamate (R00694, EC 2.6.1.1). Catalysed by aspartate aminotransferase: HPV225_0679.
  D-Ribose 5-phosphate => 5-Phospho-alpha-D-ribose 1-diphosphate. ATP + D-Ribose 5-phosphate <=> AMP + 5-Phospho-alpha-D-ribose 1-diphosphate (R01049, EC 2.7.6.1). Catalysed by ribose-phosphate pyrophosphokinase: prs (HPV225_0750).
  L-Aspartate <=> Oxaloacetate. L-Aspartate + 2-Oxoglutarate <=> Oxaloacetate + L-Glutamate (R00355, EC 2.6.1.1). Catalysed by aspartate aminotransferase: HPV225_0679.
  L-Glutamate => L-Glutamine. ATP + L-Glutamate + Ammonia <=> ADP + Orthophosphate + L-Glutamine (R00253, EC 6.3.1.2). Catalysed by glutamine synthetase: glnA (HPV225_0507).
  Glycine <=> L-Serine. 5,10-Methylenetetrahydrofolate + Glycine + H2O <=> Tetrahydrofolate + L-Serine (R00945, EC 2.1.2.1). Catalysed by glycine hydroxymethyltransferase: HPV225_0199.
  L-Serine => Pyruvate. L-Serine <=> Pyruvate + Ammonia (R00220, EC 4.3.1.17). Catalysed by L-serine dehydratase: sdaA (HPV225_0145).
  (S)-1-Pyrroline-5-carboxylate => L-Proline. L-Proline + NAD+ <=> (S)-1-Pyrroline-5-carboxylate + NADH + H+ (R01248, EC 1.5.1.2). Catalysed by pyrroline-5-carboxylate reductase: proC.
  O-Phospho-L-serine => L-Cysteine. O-Phospho-L-serine + Hydrogen sulfide <=> L-Cysteine + Orthophosphate (R07274, EC 2.5.1.47). Catalysed by cysteine synthase: HPV225_0116.
  L-Leucine <=> 4-Methyl-2-oxopentanoate. L-Leucine + 2-Oxoglutarate <=> 4-Methyl-2-oxopentanoate + L-Glutamate (R01090, EC 2.6.1.42). Catalysed by branched-chain amino acid aminotransferase: ilvE.

Modules complete in this genome
  Cysteine biosynthesis, serine => cysteine (M00021)
  Shikimate pathway, phosphoenolpyruvate + erythrose-4P => chorismate (M00022)
  Tryptophan biosynthesis, chorismate => tryptophan (M00023)
  Citrate cycle, first carbon oxidation, oxaloacetate => 2-oxoglutarate (M00010)
  PRPP biosynthesis, ribose-5P => PRPP (M00005)
  Pentose phosphate pathway, non-oxidative phase, fructose-6P => ribose-5P (M00007)
  Threonine biosynthesis, aspartate => homoserine => threonine (M00018)
